One subsystem of blankName (saracardoso/Metabolic_Models), a genome-scale metabolic model of Homo sapiens: 10 reactions and 13 genes.

reaction | equation | compartment | EC | gene rule | PMID
MAR00806 | globotriaosylceramide + UDP-N-acetyl-D-galactosamine -> globoside + H+ + UDP | lysosome | 2.4.1.79 | B3GALNT1 | - Closed in the default model.
MAR00801 | LacCer pool + UDP-galactose -> globotriaosylceramide + H+ + UDP | cytosol | 2.4.1.228 | A4GALT | - Closed in the default model.
MAR00803 | globotriaosylceramide + H2O -> galactose + LacCer pool | cytosol | 3.2.1.22 | GLA | - Closed in the default model.
MAR00805 | globotriaosylceramide + UDP-N-acetyl-D-galactosamine -> globoside + H+ + UDP | cytosol | 2.4.1.79 | B3GALNT1 | - Closed in the default model.
MAR00807 | globoside + H2O -> globotriaosylceramide + N-acetylgalactosamine | cytosol | 3.2.1.52 | HEXB or HEXD or HEXA | -
MAR00809 | globoside + UDP-galactose -> galactosylgloboside + H+ + UDP | cytosol | 2.4.1.- | B3GALT5 | - Closed in the default model.
MAR00812 | CMP-N-acetylneuraminate + galactosylgloboside -> CMP + monosialylgalactosylgloboside | cytosol | 2.4.99.4 | ST3GAL1 or ST3GAL4 or ST3GAL2 | - Closed in the default model.
MAR00814 | monosialylgalactosylgloboside + UDP-N-acetyl-D-galactosamine -> H+ + UDP + V3(NeuAc)2-Gb5Cer | cytosol | 2.4.99.8 | ST8SIA1 | - Closed in the default model.
MAR00810 | globoside + UDP-N-acetyl-D-galactosamine -> H+ + IV3GalNAca-Gb4Cer + UDP | cytosol | 2.4.1.88 | GBGT1 | - Closed in the default model.
MAR00811 | H2O + IV3GalNAca-Gb4Cer -> globoside + N-acetylgalactosamine | cytosol | 3.2.1.49 | NAGA | - Closed in the default model.

Subsystem: Glycosphingolipid biosynthesis-globo series